One subsystem of AGORA2 Citrobacter nov ERR2221352, a genome-scale metabolic model of Citrobacter nov ERR2221352, version 2.01: 35 reactions and 23 genes.

reaction | equation | compartment | EC | gene rule | PMID
Ethanolamine ammonia-lyase | Ethanolamine → Acetaldehyde + Ammonium | cytosol | 4.3.1.7 | ERR2221352.contigs.RAST.CDS.4479 or ERR2221352.contigs.RAST.CDS.4478 | -
glucosamine-1-phosphate N-acetyltransferase | Acetyl-CoA + D-Glucosamine 1-phosphate → N-Acetyl-D-glucosamine 1-phosphate + Coenzyme A + proton | cytosol | 2.3.1.157 | ERR2221352.contigs.RAST.CDS.1431 and ERR2221352.contigs.RAST.CDS.1431 | -
glutamine synthetase (uaaAgld) | ATP + Ammonium + Undecaprenyl-diphospho-N-acetylmuramoyl-(N-acetylglucosamine)-L-alanyl-D-glutamyl-L-lysyl-D-alanyl-D-alanine → ADP + proton + hydrogenphosphate + Undecaprenyl-diphospho-N-acetylmuramoyl-(N-acetylglucosamine)-L-alanyl-D-glutaminyl-L-lysyl-D-alanyl-D-alanine | cytosol | 6.3.1.2 | ERR2221352.contigs.RAST.CDS.1474 | -
Hexadecanoyl(palmitoyl)-glycerol-3-phosphate O-acyltransferase | Glycerol 3-phosphate + fa6coa,Iso-C16:0 CoA Isohexadecanoyl-CoA ⇌ 1-hexadecanoyl-sn-glycerol 3-phosphate + Coenzyme A | cytosol | - | ERR2221352.contigs.RAST.CDS.525 or (ERR2221352.contigs.RAST.CDS.2852 and ERR2221352.contigs.RAST.CDS.3514) | -
phosphoglucosamine mutase | D-Glucosamine 1-phosphate ⇌ D-Glucosamine 6-phosphate | cytosol | 5.4.2.10 | ERR2221352.contigs.RAST.CDS.1034 | -
Stearoyl-glycerol-3-phosphate O-acyltransferase | Glycerol 3-phosphate + Stearoyl-CoA (n-C18:0CoA) → 1-octadecanoyl-sn-glycerol 3-phosphate + Coenzyme A | cytosol | - | ERR2221352.contigs.RAST.CDS.525 or (ERR2221352.contigs.RAST.CDS.3514 and ERR2221352.contigs.RAST.CDS.2852) | -
Tetradecanoyl-CoA(myristoyl)-glycerol-3-phosphate O-acyltransferase | Glycerol 3-phosphate + Tetradecanoyl-CoA (n-C14:0CoA) ⇌ 1-tetradecanoyl-sn-glycerol 3-phosphate + Coenzyme A | cytosol | - | ERR2221352.contigs.RAST.CDS.525 or (ERR2221352.contigs.RAST.CDS.3514 and ERR2221352.contigs.RAST.CDS.2852) | -
dTDP-4-amino-4,6-dideoxy-D-glucose transaminase | dTDP-4-dehydro-6-deoxy-alpha-D-glucose(2-) + L-glutamate → 2-Oxoglutarate + dTDP-4-amino-4,6-dideoxy-D-galactose | cytosol | 2.6.1.59 | ERR2221352.contigs.RAST.CDS.297 | -
dTDP-4-amino-4,6-dideoxy-D-glucose acetyltransferase | Acetyl-CoA + dTDP-4-amino-4,6-dideoxy-D-galactose → Coenzyme A + dTDP-4-acetamido-4,6-dideoxy-D-galactose + proton | cytosol | 2.3.1.210 | ERR2221352.contigs.RAST.CDS.296 | -
DTDP-4-Dehydrorhamnose 3, 5-Epimerase | dTDP-4-dehydro-6-deoxy-alpha-D-glucose(2-) → dTDP-4-dehydro-6-deoxy-L-mannose(2-) | cytosol | 5.1.3.13 | ERR2221352.contigs.RAST.CDS.4100 | -
myristoyl-lipoteichoic acid synthesis (n=24), linked, N-acetylglucosamine substituted | Myristoyllipoteichoic acid (n=24), linked, unsubstituted + 24 UDP-N-acetyl-alpha-D-glucosamine(2-) ⇌ 24 proton + Myristoyllipoteichoic acid (n=24), linked, N-acetyl-D-glucosamine + 24 UDP | cytosol | 2.7.8.- | ERR2221352.contigs.RAST.CDS.292 | -
palmitoyl-lipoteichoic acid synthesis (n=24), linked, N-acetylglucosamine substituted | Palmitoyllipoteichoic acid (n=24), linked, unsubstituted + 24 UDP-N-acetyl-alpha-D-glucosamine(2-) ⇌ 24 proton + Palmitoyllipoteichoic acid (n=24), linked, N-acetyl-D-glucosamine + 24 UDP | cytosol | 2.7.8.- | ERR2221352.contigs.RAST.CDS.292 | -
stearoyl-lipoteichoic acid synthesis (n=24), linked, N-acetylglucosamine substituted | Stearoyllipoteichoic acid (n=24), linked, unsubstituted + 24 UDP-N-acetyl-alpha-D-glucosamine(2-) ⇌ 24 proton + Stearoyllipoteichoic acid (n=24), linked, N-acetyl-D-glucosamine + 24 UDP | cytosol | 2.7.8.- | ERR2221352.contigs.RAST.CDS.292 | -
anteisopentadecanoyl-lipoteichoic acid synthesis (n=24), linked, N-acetylglucosamine substituted | Anteisopentadecanoyllipoteichoic acid (n=24), linked, unsubstituted + 24 UDP-N-acetyl-alpha-D-glucosamine(2-) ⇌ Anteisopentadecanoyllipoteichoic acid (n=24), linked, N-acetyl-D-glucosamine + 24 proton + 24 UDP | cytosol | 2.7.8.- | ERR2221352.contigs.RAST.CDS.292 | -
anteisoheptadecanoyl-lipoteichoic acid synthesis (n=24), linked, N-acetylglucosamine substituted | Anteisoheptadecanoyllipoteichoic acid (n=24), linked, unsubstituted + 24 UDP-N-acetyl-alpha-D-glucosamine(2-) ⇌ Anteisoheptadecanoyllipoteichoic acid (n=24), linked, N-acetyl-D-glucosamine + 24 proton + 24 UDP | cytosol | 2.7.8.- | ERR2221352.contigs.RAST.CDS.292 | -
isotetradecanoyl-lipoteichoic acid synthesis (n=24), linked, N-acetylglucosamine substituted | Isotetradecanoyllipoteichoic acid (n=24), linked, unsubstituted + 24 UDP-N-acetyl-alpha-D-glucosamine(2-) ⇌ 24 proton + Isotetradecanoyllipoteichoic acid (n=24), linked, N-acetyl-D-glucosamine + 24 UDP | cytosol | 2.7.8.- | ERR2221352.contigs.RAST.CDS.292 | -
isopentadecanoyl-lipoteichoic acid synthesis (n=24), linked, N-acetylglucosamine substituted | Isopentadecanoyllipoteichoic acid (n=24), linked, unsubstituted + 24 UDP-N-acetyl-alpha-D-glucosamine(2-) ⇌ 24 proton + Isopentadecanoyllipoteichoic acid (n=24), linked, N-acetyl-D-glucosamine + 24 UDP | cytosol | 2.7.8.- | ERR2221352.contigs.RAST.CDS.292 | -
isohexadecanoyl-lipoteichoic acid synthesis (n=24), linked, N-acetylglucosamine substituted | Isohexadecanoyllipoteichoic acid (n=24), linked, unsubstituted + 24 UDP-N-acetyl-alpha-D-glucosamine(2-) ⇌ 24 proton + Isohexadecanoyllipoteichoic acid (n=24), linked, N-acetyl-D-glucosamine + 24 UDP | cytosol | 2.7.8.- | ERR2221352.contigs.RAST.CDS.292 | -
isoheptadecanoyl-lipoteichoic acid synthesis (n=24), linked, N-acetylglucosamine substituted | Isoheptadecanoyllipoteichoic acid (n=24), linked, unsubstituted + 24 UDP-N-acetyl-alpha-D-glucosamine(2-) ⇌ 24 proton + Isoheptadecanoyllipoteichoic acid (n=24), linked, N-acetyl-D-glucosamine + 24 UDP | cytosol | 2.7.8.- | ERR2221352.contigs.RAST.CDS.292 | -
teichuronic acid n=45 unlinked GalNAc-GlcA repeated | 45 UDP-N-acetyl-D-galactosamine(2-) + 45 UDP-D-glucuronate ⇌ 45 proton + teichuronic acid (GlcA + GalNac, 45 repeating unit) + 45 UDP + 45 UMP | cytosol | - | unknown genes and ERR2221352.contigs.RAST.CDS.4106 and unknown genes | -
UDP-N-acetylenolpyruvoylglucosamine reductase | proton + Nicotinamide adenine dinucleotide phosphate - reduced + UDP-N-acetyl-3-O-(1-carboxyvinyl)-D-glucosamine → Nicotinamide adenine dinucleotide phosphate + UDP-N-acetylmuramate | cytosol | 1.1.1.158 | ERR2221352.contigs.RAST.CDS.13 | -
UDP-N-acetylmuramoyl-L-alanine synthetase | L-alanine + ATP + UDP-N-acetylmuramate → ADP + proton + hydrogenphosphate + UDP-N-acetylmuramoyl-L-alanine | cytosol | 6.3.2.8 | ERR2221352.contigs.RAST.CDS.2428 | -
UDP-N-acetylmuramoyl-L-alanyl-D-glutamate synthetase | ATP + D-Glutamate + UDP-N-acetylmuramoyl-L-alanine → ADP + proton + hydrogenphosphate + UDP-N-acetylmuramoyl-L-alanyl-D-glutamate | cytosol | 6.3.2.9 | ERR2221352.contigs.RAST.CDS.2431 | -
UDP-N-acetylmuramoyl-L-alanyl-D-glutamyl-meso-2,6-diaminopimelate synthetase | meso-2,6-Diaminoheptanedioate + ATP + UDP-N-acetylmuramoyl-L-alanyl-D-glutamate → ADP + proton + hydrogenphosphate + UDP-N-acetylmuramoyl-L-alanyl-D-gamma-glutamyl-meso-2,6-diaminopimelate | cytosol | 6.3.2.13 | ERR2221352.contigs.RAST.CDS.2434 | -
UDP-N-acetylmuramoyl-L-alanyl-D-glutamyl-meso-2,6-diaminopimeloyl-D-alanyl-D-alanine synthetase | D-Alanyl-D-alanine + ATP + UDP-N-acetylmuramoyl-L-alanyl-D-gamma-glutamyl-meso-2,6-diaminopimelate → ADP + proton + hydrogenphosphate + UDP-N-acetylmuramoyl-L-alanyl-D-glutamyl-meso-2,6-diaminopimeloyl-D-alanyl-D-alanine | cytosol | 6.3.2.15 | - | -
phospho-N-acetylmuramoyl-pentapeptide-transferase (meso-2,6-diaminopimelate) | Undecaprenyl phosphate + UDP-N-acetylmuramoyl-L-alanyl-D-glutamyl-meso-2,6-diaminopimeloyl-D-alanyl-D-alanine → Undecaprenyl-diphospho-N-acetylmuramoyl-L-alanyl-D-glutamyl-meso-2,6-diaminopimeloyl-D-alanyl-D-alanine + UMP | cytosol | 2.7.8.13 | ERR2221352.contigs.RAST.CDS.2432 | -
UDP-N-acetylglucosamine-N-acetylmuramyl-(pentapeptide)pyrophosphoryl-undecaprenol N-acetylglucosamine transferase | UDP-N-acetyl-alpha-D-glucosamine(2-) + Undecaprenyl-diphospho-N-acetylmuramoyl-L-alanyl-D-glutamyl-meso-2,6-diaminopimeloyl-D-alanyl-D-alanine → proton + Undecaprenyl-diphospho-N-acetylmuramoyl-(N-acetylglucosamine)-L-ala-D-glu-meso-2,6-diaminopimeloyl-D-ala-D-ala + UDP | cytosol | 2.4.1.227 | ERR2221352.contigs.RAST.CDS.2429 | -
glutamine synthetase (uaagmda) | ATP + Ammonium + Undecaprenyl-diphospho-N-acetylmuramoyl-(N-acetylglucosamine)-L-ala-D-glu-meso-2,6-diaminopimeloyl-D-ala-D-ala → ADP + proton + hydrogenphosphate + Undecaprenyl-diphospho-N-acetylmuramoyl-(N-acetylglucosamine)-L-alanyl-D-glutaminyl-meso-2,6-diaminopimeloyl-D-alanyl-D-alanine | cytosol | 6.3.1.2 | ERR2221352.contigs.RAST.CDS.1474 | -
Peptidoglycan subunit synthesis | Peptidoglycan polymer (n-1 subunits) + proton + Undecaprenyl-diphospho-N-acetylmuramoyl-(N-acetylglucosamine)-L-ala-D-glu-meso-2,6-diaminopimeloyl-D-ala-D-ala → Peptidoglycan polymer (n subunits) + Carbon dioxide + Undecaprenyl diphosphate | cytosol | - | ERR2221352.contigs.RAST.CDS.2374 or ERR2221352.contigs.RAST.CDS.237 | -
undecaprenyl-diphosphatase | Water + Undecaprenyl diphosphate → proton + hydrogenphosphate + Undecaprenyl phosphate | cytosol | 3.6.1.27 | ERR2221352.contigs.RAST.CDS.3516 | -
UDP-N-acetylglucosamine:undecaprenylphosphate N-acetylglucosamine -1-phosphate transferase | UDP-N-acetyl-alpha-D-glucosamine(2-) + Undecaprenyl phosphate → UMP + Undecaprenyl diphospho N-acetyl-glucosamine | cytosol | 2.7.8.33 | ERR2221352.contigs.RAST.CDS.292 | -
phospho-N-acetylmuramoyl-pentapeptide-transferase (gamma-glutamate) | UDP-N-acetylmuramoyl-L-alanyl-gamma-D-glutamyl-L-lysyl-D-alanyl-D-alanine + Undecaprenyl phosphate → Undecaprenyl-diphospho-N-acetylmuramoyl-L-alanyl-gamma-D-glutamyl-L-lysyl-D-alanyl-D-alanine + UMP | cytosol | 2.7.8.13 | ERR2221352.contigs.RAST.CDS.2432 | -
UDP-N-acetylglucosamine-N-acetylmuramyl-(pentapeptide)pyrophosphoryl-undecaprenol N-acetylglucosamine transferase | Undecaprenyl-diphospho-N-acetylmuramoyl-L-alanyl-gamma-D-glutamyl-L-lysyl-D-alanyl-D-alanine + UDP-N-acetyl-alpha-D-glucosamine(2-) → proton + Undecaprenyl-diphospho-N-acetylmuramoyl-(N-acetylglucosamine)-L-alanyl-gamma-D-glutamyl-L-lysyl-D-alanyl-D-alanine + UDP | cytosol | 2.4.1.227 | ERR2221352.contigs.RAST.CDS.2429 | -
glutamine synthetase (uaaGgla) | ATP + Ammonium + Undecaprenyl-diphospho-N-acetylmuramoyl-(N-acetylglucosamine)-L-alanyl-gamma-D-glutamyl-L-lysyl-D-alanyl-D-alanine → ADP + proton + hydrogenphosphate + Undecaprenyl-diphospho-N-acetylmuramoyl-(N-acetylglucosamine)-L-alanyl-D-isoglutaminyl-L-lysyl-D-alanyl-D-alanine | cytosol | 6.3.1.2 | ERR2221352.contigs.RAST.CDS.1474 | -
Undecaprenyl diphosphate synthase | Farnesyl diphosphate + 8 Isopentenyl diphosphate → 8 Diphosphate + Undecaprenyl diphosphate | cytosol | 2.5.1.31 | ERR2221352.contigs.RAST.CDS.2345 | -

Subsystem: Cell wall biosynthesis